bin27.fa_assembly.RAST.mdl (vicru93/Community-scale-metabolic-modelling-in-AD): Transport, Mitochondrial
Organism: an organism or community that the file does not name
5 reactions and 10 genes.
The model file names no subsystems; reactions are grouped by the subsystem or pathway that their identifiers have in BiGG, VMH, KEGG or MetaCyc, so a group may be only a fragment of its pathway.

reaction | equation | compartment | EC | gene rule | PMID
iron (II) transport via diffusion (extracellular to periplasm) | Fe2+ [cytosol] <=> Fe2+ [extracellular space] | several | - | bin27.fa_assembly.RAST.CDS.680_mRNA and bin27.fa_assembly.RAST.CDS.1621_mRNA and bin27.fa_assembly.RAST.CDS.807 and bin27.fa_assembly.RAST.CDS.2312_mRNA and bin27.fa_assembly.RAST.CDS.2313_mRNA and bin27.fa_assembly.RAST.CDS.680 and bin27.fa_assembly.RAST.CDS.2312 and bin27.fa_assembly.RAST.CDS.807_mRNA and bin27.fa_assembly.RAST.CDS.1621 and bin27.fa_assembly.RAST.CDS.2313 | -
pyruvate reversible transport via proton symport | Pyruvate [extracellular space] + H+ [extracellular space] <=> Pyruvate [cytosol] + H+ [cytosol] | several | - | - | -
ethanol transport via diffusion (extracellular to periplasm) | Ethanol [cytosol] <=> Ethanol [extracellular space] | several | - | - | -
acetaldehyde transport via diffusion (extracellular to periplasm) | Acetaldehyde [cytosol] <=> Acetaldehyde [extracellular space] | several | - | - | -
Transport of adenosine 3',5'-bisphosphate, extracellular | Adenosine 3-5-bisphosphate [cytosol] => Adenosine 3-5-bisphosphate [extracellular space] | several | - | - | -

Genes: bin27.fa_assembly.RAST.CDS.680_mRNA, bin27.fa_assembly.RAST.CDS.1621_mRNA, bin27.fa_assembly.RAST.CDS.807, bin27.fa_assembly.RAST.CDS.2312_mRNA, bin27.fa_assembly.RAST.CDS.2313_mRNA, bin27.fa_assembly.RAST.CDS.680, bin27.fa_assembly.RAST.CDS.2312, bin27.fa_assembly.RAST.CDS.807_mRNA, bin27.fa_assembly.RAST.CDS.1621, bin27.fa_assembly.RAST.CDS.2313